One subsystem of AGORA2 Staphylococcus aureus M1119, a genome-scale metabolic model of Staphylococcus aureus M1119, version 2.01: 20 reactions and 19 genes.

1. Deoxyribokinase, EC 2.7.1.15
   ATP + 2-deoxy-D-ribose → 2-deoxy-D-ribose 5-phosphate(2-) + ADP + H+  (cytosol)
   Genes: U5U_RS07890

2. 2-Deoxy-D-ribose-5-phosphate acetaldehyde-lyase, EC 4.1.2.4
   2-deoxy-D-ribose 5-phosphate(2-) ⇌ Acetaldehyde + Glyceraldehyde 3-phosphate  (cytosol)
   Genes: U5U_RS07250 or U5U_RS17925

3. Transaldolase, EC 2.2.1.2
   Glyceraldehyde 3-phosphate + Sedoheptulose 7-phosphate ⇌ D-Erythrose 4-phosphate + D-Fructose 6-phosphate  (cytosol)
   Genes: 1158470.3.2291_41.peg

4. Sedoheptulose 1,7-bisphosphate D-glyceraldehyde-3-phosphate-lyase, EC 4.1.2.13
   Sedoheptulose 1,7-bisphosphate ⇌ Dihydroxyacetone phosphate + D-Erythrose 4-phosphate  (cytosol)
   Genes: U5U_RS17865 or U5U_RS06090

5. Transketolase, EC 2.2.1.1
   D-Erythrose 4-phosphate + D-xylulose 5-phosphate(2-) ⇌ D-Fructose 6-phosphate + Glyceraldehyde 3-phosphate  (cytosol)
   Genes: 1158470.3.1798_42.peg

6. Transketolase, EC 2.2.1.1
   alpha-D-Ribose 5-phosphate + D-xylulose 5-phosphate(2-) ⇌ Glyceraldehyde 3-phosphate + Sedoheptulose 7-phosphate  (cytosol)
   Genes: 1158470.3.1798_42.peg

7. ATPSedoheptulose 7-phosphate 1-phosphotransferase, EC 2.7.1.11
   ATP + Sedoheptulose 7-phosphate → ADP + H+ + Sedoheptulose 1,7-bisphosphate  (cytosol)
   Genes: U5U_RS15640

8. 2-Deoxy-D-Ribose 1-Phosphate 1, 5-Phosphomutase Ec:5.4.2.7
   2-Deoxy-D-ribose 1-phosphate ⇌ 2-deoxy-D-ribose 5-phosphate(2-)  (cytosol)
   Genes: U5U_RS07255

9. glucose 6-phosphate dehydrogenase
   D-Glucose 6-phosphate + NADP+ → 6-phospho-D-glucono-1,5-lactone + H+ + NADPH  (cytosol)
   Genes: U5U_RS14745

10. 6-Phosphogluconolactonase, EC 3.1.1.31
   6-phospho-D-glucono-1,5-lactone + H2O → 6-Phospho-D-gluconate + H+  (cytosol)
   Genes: 1158470.3.2447_32.peg

11. Phosphogluconate Dehydrogenase, EC 1.1.1.351, 1.1.1.44
   6-Phospho-D-gluconate + NADP+ → CO2 + NADPH + D-ribulose 5-phosphate(2-)  (cytosol)
   Genes: 1158470.3.2034_18.peg

12. Ribulose 5-Phosphate 3-Epimerase, EC 5.1.3.1
   D-ribulose 5-phosphate(2-) ⇌ D-xylulose 5-phosphate(2-)  (cytosol)
   Genes: U5U_RS13005

13. Ribose-5-Phosphate Isomerase, EC 5.3.1.6
   alpha-D-Ribose 5-phosphate ⇌ D-ribulose 5-phosphate(2-)  (cytosol)
   Genes: U5U_RS04770

14. gluconokinase, EC 2.7.1.12
   ATP + D-gluconate → 6-Phospho-D-gluconate + ADP + H+  (cytosol)
   Genes: U5U_RS05590

15. Phosphopentomutase, EC 5.4.2.-, 5.4.2.2, 5.4.2.7
   alpha-D-Ribose 1-phosphate ⇌ alpha-D-Ribose 5-phosphate  (cytosol)
   Genes: U5U_RS07255

16. Phosphoribosylpyrophosphate Synthetase, EC 2.7.6.1
   ATP + alpha-D-Ribose 5-phosphate ⇌ AMP + H+ + 5-Phospho-alpha-D-ribose 1-diphosphate  (cytosol)
   Genes: U5U_RS08905

17. Ribokinase, EC 2.7.1.15
   ATP + D-ribose → ADP + H+ + alpha-D-Ribose 5-phosphate  (cytosol)
   Genes: U5U_RS07890

18. D-Ribulokinase, EC 2.7.1.47
   ATP + D-ribulose → ADP + H+ + D-ribulose 5-phosphate(2-)  (cytosol)
   Genes: U5U_RS09765

19. L-ribulokinase (L-ribulose), EC 2.7.1.16
   ATP + L-Ribulose → ADP + H+ + L-Ribulose 5-phosphate  (cytosol)
   Genes: U5U_RS09765

20. Xylitol Dehydrogenase (D-Xyulose-Forming), EC 1.1.1.9
   NAD+ + xylitol ⇌ H+ + NADH + D-xylulose  (cytosol)
   Genes: U5U_RS07810 or U5U_RS07830

Genes: U5U_RS07890, U5U_RS07250, U5U_RS17925, U5U_RS17865, U5U_RS06090, U5U_RS14745, 1158470.3.2034_18.peg, U5U_RS05590, U5U_RS15640, 1158470.3.2447_32.peg, U5U_RS07255, U5U_RS08905, U5U_RS09765, U5U_RS13005, U5U_RS04770, 1158470.3.2291_41.peg, 1158470.3.1798_42.peg, U5U_RS07810, U5U_RS07830

Subsystem: Pentose phosphate pathway